Pyruvate metabolism in Aerococcus viridans
Subsystem of KBase model GCF_001543285.1, a genome-scale metabolic model of Aerococcus viridans. It holds 7 reactions and 9 genes.
The model file names no subsystems; reactions are grouped by the subsystem or pathway that their identifiers have in BiGG, VMH, KEGG or MetaCyc, so a group may be only a fragment of its pathway.

- 2 Cytochrome c3+ + L-Lactate <-> Pyruvate + 2 H+ + 2 Cytochrome c2+ in the cytosol. (S)-Lactate:ferricytochrome-c 2-oxidoreductase (EC 1.1.2.3), encoded by AWM76_RS00030 and AWM76_RS01805.
- O2 + Phosphate + Pyruvate + H+ -> CO2 + H2O2 + Acetylphosphate in the cytosol. Pyruvate:oxygen 2-oxidoreductase (phosphorylating) (EC 1.2.3.3), encoded by spxB [AWM76_RS03655].
- H2O + Acetylphosphate -> Phosphate + Acetate + H+ in the cytosol. Acetyl phosphate phosphohydrolase (EC 3.6.1.7), encoded by AWM76_RS03675.
- Acetyl-CoA + Formate <-> CoA + Pyruvate in the cytosol. Acetyl-CoA:formate C-acetyltransferase (EC 2.3.1.54), encoded by pflB [AWM76_RS07045] or pflA [AWM76_RS07040].
- H2O + (R)-S-Lactoylglutathione -> GSH + H+ + D-Lactate in the cytosol. (R)-S-Lactoylglutathione hydrolase (EC 3.1.2.6), encoded by AWM76_RS01640 and gloB [AWM76_RS08325].
- (R)-S-Lactoylglutathione <-> GSH + 2-Oxopropanal in the cytosol. (R)-S-Lactoylglutathione methylglyoxal-lyase (isomerizing) (EC 4.4.1.5), encoded by gloA [AWM76_RS08905] and gloA [AWM76_RS05825].
- H2O + CO2 + Phosphoenolpyruvate -> Phosphate + Oxaloacetate + H+ in the cytosol. phosphate:oxaloacetate carboxy-lyase (adding phosphate;phosphoenolpyruvate-forming) (EC 4.1.1.31), no gene assigned.

Genes: spxB, AWM76_RS00030, AWM76_RS01805, AWM76_RS03675, AWM76_RS01640, gloB, pflB, pflA, gloA